# Mismatch repair - Clostridium botulinum E3
KEGG pathway cbt03430
Organism: Clostridium botulinum E3 (Prokaryotes > Bacteria > Clostridia > Clostridium)
Projected from a reference pathway through KEGG orthologs, so not all of it need apply to this organism.
Class: Genetic Information Processing > Replication and repair

Genes:
* mutS (CLH_1684): DNA mismatch repair protein MutS [K03555]
* CLH_1633: DNA mismatch repair protein [K07456]
* CLH_2231: MutS2 family protein [K07456]
* CLH_1689: DNA mismatch repair protein MutL [K03572]
* CLH_0394: ATP-dependent DNA helicase PcrA [K03657; EC 5.6.2.4]
* CLH_2579: putative helicase [K03657; EC 5.6.2.4]
* CLH_2605: helicase, UvrD/REP family [K03657; EC 5.6.2.4]
* CLH_3034: conserved hypothetical protein [K03657; EC 5.6.2.4]
* xseA (CLH_2169): exodeoxyribonuclease VII, large subunit [K03601; EC 3.1.11.6]
* CLH_2168: conserved domain protein [K03602; EC 3.1.11.6]
* recJ (CLH_0750): single-stranded-DNA-specific exonuclease RecJ [K07462; EC 3.1.-.-]
* CLH_3114: single-strand binding protein family [K03111]
* CLH_3380: single-strand binding protein [K03111]
* CLH_3088: DNA polymerase III subunit alpha [K02337; EC 2.7.7.7]
* polC (CLH_1219): DNA polymerase III, alpha subunit, Gram-positive type [K03763; EC 2.7.7.7]
* dnaN (CLH_0002): DNA polymerase III, beta subunit [K02338; EC 2.7.7.7]
* dnaX (CLH_3226): DNA polymerase III, gamma and tau subunit [K02343; EC 2.7.7.7]
* holA (CLH_0849): DNA polymerase III, delta subunit [K02340; EC 2.7.7.7]
* CLH_0198: DNA polymerase III subunits gamma and tau [K02341; EC 2.7.7.7]
* CLH_1583: DNA polymerase III subunit epsilon [K02342; EC 2.7.7.7]
* CLH_2336: exonuclease, RNase T and DNA polymerase III [K02342; EC 2.7.7.7]
* ligA (CLH_0395): DNA ligase, NAD-dependent [K01972; EC 6.5.1.2]
* CLH_2099: DNA-methyltransferase [K06223; EC 2.1.1.72]
